Exchange and demand reactions in an organism or community that the file does not name
Subsystem of V_parvula (behzadk/ParaGEM), a genome-scale metabolic model of an organism or community that the file does not name. It holds 119 reactions.

Boundary reactions, extracellular space, both ways: H2O; H+; 2-Phosphoglycolate; D-Glycerate 2-phosphate; L-Leucine; 3-Phospho-D-glycerate; 4-Aminobenzoate; L-Alanine; Chloride; L Arabinitol; 4-Aminobutanoate; Acetaldehyde; Choline; Phosphate; Ammonium; Adenine; 2-Oxoglutarate; L-Malate; L-Asparagine; D-Alanine; L-Glutamine; Glycine; L-Serine; L-Threonine; L-Arginine; AMP; Cys-Gly; Fe3+; L-Lysine; Ornithine; L-Aspartate; Potassium; L-Proline; Calcium; 1,5-Diaminopentane; Chorismate; N,N'-diacetylchitobiose; Citrate; Magnesium; Mn2+; Co2+; Zinc; Succinate; CO2; Carbon monoxide; Cytosine; Cu2+; L-Glutamate; 2-3-dihydroxybenzoylserine trimer-Fe-III; D-Lactate; Deoxyribose; D-Serine; Phosphoethanolamine KDO(2)-lipid (A); Fe2+; Enterochelin; Fe-enterobactin; Folate; D-Fructose; Fumarate; Sn-Glycero-3-phosphoethanolamine; Galactitol; Reduced glutathione; Glycerol 3-phosphate; Glycine betaine; 4-Amino-4-deoxy-L-arabinose modified core oligosaccharide lipid A (G. metallireducens, variant 1); 4-Amino-4-deoxy-L-arabinose modified core oligosaccharide lipid A (G. metallireducens, variant 2); Oxidized glutathione; Hydrogen peroxide; Guanine; Hydrogen sulfide; Protoheme; 4-Hydroxyphenylacetate; Hypoxanthine; L-Isoleucine; Indole; L-Lactate; Two linked disacharide pentapeptide murein units (uncrosslinked, middle of chain); Two disacharide linked murein units, pentapeptide crosslinked tetrapeptide (A2pm->D-ala) (middle of chain); Three disacharide linked murein units (pentapeptide crosslinked tetrapeptide (A2pm->D-ala) tetrapeptide corsslinked tetrapeptide (A2pm->D-ala)) (middle of chain); Two disacharide linked murein units, tetrapeptide corsslinked tetrapeptide (A2pm->D-ala) (middle of chain); Three disacharide linked murein units (tetrapeptide crosslinked tetrapeptide (A2pm->D-ala) & tetrapeptide corsslinked tetrapeptide (A2pm->D-ala)) (middle of chain); Two linked disacharide pentapeptide and tetrapeptide murein units (uncrosslinked, middle of chain); Two linked disacharide tetrapeptide murein units (uncrosslinked, middle of chain); Two linked disacharide tetrapeptide and tripeptide murein units (uncrosslinked, middle of chain); Two linked disacharide pentapeptide and tripeptide murein units (uncrosslinked, middle of chain); Melibiose; L-Methionine; L-Methionine Sulfoxide; L-methionine-R-sulfoxide; L methionine R oxide; Molybdate; Undecaprenyl-diphospho-N-acetylmuramoyl-(N-acetylglucosamine)-L-ala-D-glu-meso-2,6-diaminopimeloyl-D-ala-D-ala; Nitrous oxide; NMN; Nitrite; N Ribosylnicotinamide C11H15N2O5; Nitrate; Nitric oxide; Phosphoenolpyruvate; Propionate (n-C3:0); O-Phospho-L-serine; Putrescine; Pyruvate; Sulfate; Urate; L-Tyrosine; L-Valine; Raffinose; Spermidine; Urea; D-Ribose; Sulfur; Sucrose; D-tartrate; L-tartrate; Uracil; Xanthine.

Boundary reactions, cytosol, leaves the system: 4-Hydroxy-benzyl alcohol; Bis-molybdopterin guanine dinucleotide.